Transport in an organism or community that the file does not name (part 2 of 2)
Subsystem of P3_C2 (Mvgnu/glyclact), a genome-scale metabolic model of an organism or community that the file does not name. It holds 182 reactions and 198 genes.
The model file names no subsystems; reactions are grouped by the subsystem or pathway that their identifiers have in BiGG, VMH, KEGG or MetaCyc, so a group may be only a fragment of its pathway.

- H+ [extracellular space] + Lipoate [extracellular space] -> H+ [cytosol] + Lipoate [cytosol]. Lipoate transport via proton symport, encoded by JDLLKACB_00896.
- ATP [cytosol] + H2O [cytosol] + Laminaribiose [extracellular space] -> ADP [cytosol] + H+ [cytosol] + Laminaribiose [cytosol] + Phosphate [cytosol]. Laminoribiose transport via ABC-transporter, encoded by (JDLLKACB_00571 and JDLLKACB_00572) or (JDLLKACB_03118 and JDLLKACB_03120 and JDLLKACB_03338 and JDLLKACB_03621).
- ATP [cytosol] + H2O [cytosol] + Lysine-glutamine-glycine tripeptide [extracellular space] -> ADP [cytosol] + H+ [cytosol] + Lysine-glutamine-glycine tripeptide [cytosol] + Phosphate [cytosol]. Tripeptide transport, encoded by JDLLKACB_01027.
- H+ [extracellular space] + L-Lysine [cytosol] -> H+ [cytosol] + L-Lysine [extracellular space]. L lysine transport out via proton antiport reversible, encoded by JDLLKACB_00452 or JDLLKACB_02188 or JDLLKACB_02692.
- H+ [extracellular space] + L-Lactate [cytosol] -> H+ [cytosol] + L-Lactate [extracellular space]. L LACt3, encoded by JDLLKACB_00815.
- ATP [cytosol] + H2O [cytosol] + Maltoheptaose [extracellular space] -> ADP [cytosol] + H+ [cytosol] + Maltoheptaose [cytosol] + Phosphate [cytosol]. MALTHPabc, encoded by JDLLKACB_00682 and JDLLKACB_00764 and JDLLKACB_00981.
- ATP [cytosol] + H2O [cytosol] + Maltohexaose [extracellular space] -> ADP [cytosol] + H+ [cytosol] + Maltohexaose [cytosol] + Phosphate [cytosol]. Maltohexaose transport via ABC system, encoded by JDLLKACB_00135 and JDLLKACB_00570.
- ATP [cytosol] + H2O [cytosol] + Maltotriose [extracellular space] -> ADP [cytosol] + H+ [cytosol] + Maltotriose [cytosol] + Phosphate [cytosol]. Maltotriose transport via ABC system (EC 3.6.3), encoded by (JDLLKACB_00135 and JDLLKACB_00570) or (JDLLKACB_00571 and JDLLKACB_00572) or (JDLLKACB_00572 and JDLLKACB_02922).
- ATP [cytosol] + H2O [cytosol] + Maltose [extracellular space] -> ADP [cytosol] + H+ [cytosol] + Maltose [cytosol] + Phosphate [cytosol]. Maltose transport via ABC system (EC 3.6.3.19), encoded by (JDLLKACB_00135 and JDLLKACB_00570) or (JDLLKACB_00571 and JDLLKACB_00572) or (JDLLKACB_00572 and JDLLKACB_02922) or (JDLLKACB_00134 and JDLLKACB_00135 and JDLLKACB_03324) or (JDLLKACB_00135 and JDLLKACB_02288 and JDLLKACB_03669) or (JDLLKACB_00680 and JDLLKACB_00944 and JDLLKACB_03454) or (JDLLKACB_00682 and JDLLKACB_00764 and JDLLKACB_00981) or (JDLLKACB_00730 and JDLLKACB_00945 and JDLLKACB_02128) or (JDLLKACB_00335 and JDLLKACB_00729 and JDLLKACB_02130 and JDLLKACB_03012).
- Maltose [extracellular space] + Phosphoenolpyruvate [cytosol] -> Maltose 6'-phosphate [cytosol] + Pyruvate [cytosol]. Maltose transport via PEP:Pyr PTS, encoded by JDLLKACB_00087 or (JDLLKACB_00083 and JDLLKACB_00087).
- H+ [extracellular space] + L-Malate [extracellular space] -> H+ [cytosol] + L-Malate [cytosol]. L malate reversible transport via proton symport, encoded by JDLLKACB_01803.
- H+ [extracellular space] + D-Mannose 1-phosphate [extracellular space] <-> H+ [cytosol] + D-Mannose 1-phosphate [cytosol]. MAN1P transport inout via proton symport, no gene assigned.
- ATP [cytosol] + H2O [cytosol] + Mannobiose (beta-1,4) [extracellular space] -> ADP [cytosol] + H+ [cytosol] + Mannobiose (beta-1,4) [cytosol] + Phosphate [cytosol]. Mannobiose transport via ABC transporter, encoded by JDLLKACB_00203 and JDLLKACB_03120 and JDLLKACB_03337 and JDLLKACB_03338.
- ATP [cytosol] + H2O [cytosol] + Mannotriose (beta-1,4) [extracellular space] -> ADP [cytosol] + H+ [cytosol] + Mannotriose (beta-1,4) [cytosol] + Phosphate [cytosol]. Mannotriose transport via ABC transporter, encoded by JDLLKACB_00203 and JDLLKACB_03120 and JDLLKACB_03337 and JDLLKACB_03338.
- D-Mannose [extracellular space] + Phosphoenolpyruvate [cytosol] -> D-Mannose 6-phosphate [cytosol] + Pyruvate [cytosol]. D-mannose transport via PEP:Pyr PTS, encoded by JDLLKACB_00086 or JDLLKACB_00087 or (JDLLKACB_00083 and JDLLKACB_00087).
- ATP [cytosol] + H2O [cytosol] + Melibiose [extracellular space] -> ADP [cytosol] + H+ [cytosol] + Melibiose [cytosol] + Phosphate [cytosol]. Melibiose transport via ABC system (import), encoded by JDLLKACB_00571 and JDLLKACB_00572.
- ATP [cytosol] + H2O [cytosol] + D-Methionine [extracellular space] -> ADP [cytosol] + H+ [cytosol] + D-Methionine [cytosol] + Phosphate [cytosol]. D-methionine transport via ABC system, encoded by JDLLKACB_00021 or JDLLKACB_00153 or JDLLKACB_00154 or (JDLLKACB_00152 and JDLLKACB_00153 and JDLLKACB_00154).
- ATP [cytosol] + H2O [cytosol] + L-Methionine Sulfoxide [extracellular space] -> ADP [cytosol] + H+ [cytosol] + L-Methionine Sulfoxide [cytosol] + Phosphate [cytosol]. L-Methionine S-oxide transport via ABC system, encoded by JDLLKACB_00154.
- ATP [cytosol] + H2O [cytosol] + L-methionine-R-sulfoxide [extracellular space] -> ADP [cytosol] + H+ [cytosol] + L-methionine-R-sulfoxide [cytosol] + Phosphate [cytosol]. L-Methionine R-oxide transport via ABC system, encoded by JDLLKACB_00154.
- ATP [cytosol] + H2O [cytosol] + L methionine R oxide [extracellular space] -> ADP [cytosol] + H+ [cytosol] + L methionine R oxide [cytosol] + Phosphate [cytosol]. L methionine R oxide transport via ABC system, encoded by JDLLKACB_00021 or JDLLKACB_00153.
- ATP [cytosol] + H2O [cytosol] + L Methionine S oxide [extracellular space] -> ADP [cytosol] + H+ [cytosol] + L Methionine S oxide [cytosol] + Phosphate [cytosol]. L methionine S oxide transport via ABC system, encoded by JDLLKACB_00021 or JDLLKACB_00153.
- ATP [cytosol] + H2O [cytosol] + L-Methionine [extracellular space] -> ADP [cytosol] + H+ [cytosol] + L-Methionine [cytosol] + Phosphate [cytosol]. L-methionine transport via ABC system, encoded by JDLLKACB_00021 or JDLLKACB_00152 or JDLLKACB_00153 or JDLLKACB_00154 or JDLLKACB_03160 or (JDLLKACB_00152 and JDLLKACB_00153) or (JDLLKACB_00153 and JDLLKACB_00154) or (JDLLKACB_00152 and JDLLKACB_00153 and JDLLKACB_00154).
- Magnesium [cytosol] <-> Magnesium [extracellular space]. Magnesium transport in/out via permease (no H+), encoded by JDLLKACB_00985 or JDLLKACB_02070 or JDLLKACB_02116 or JDLLKACB_02973 or JDLLKACB_03507.
- D-Mannitol [extracellular space] + Phosphoenolpyruvate [cytosol] -> D-Mannitol 1-phosphate [cytosol] + Pyruvate [cytosol]. Mannitol transport via PEP:Pyr PTS, encoded by JDLLKACB_00086 or (JDLLKACB_00083 and JDLLKACB_00087 and JDLLKACB_00088) or (JDLLKACB_00084 and JDLLKACB_00087 and JDLLKACB_00089).
- ATP [cytosol] + H2O [cytosol] + Methanesulfonate [extracellular space] -> ADP [cytosol] + H+ [cytosol] + Methanesulfonate [cytosol] + Phosphate [cytosol]. Methanesulfonate transport via ABC system, encoded by JDLLKACB_01420.
- Potassium [periplasm] + Sodium [periplasm] -> Potassium [cytosol] + Sodium [cytosol]. Potassium/sodium symport system (periplasm), encoded by JDLLKACB_02064.
- ATP [cytosol] + H2O [cytosol] + Nickel [extracellular space] -> ADP [cytosol] + H+ [cytosol] + Nickel [cytosol] + Phosphate [cytosol]. Nickel transport via ABC system (EC 3.6.3.24), encoded by (JDLLKACB_00223 and JDLLKACB_02175) or (JDLLKACB_00222 and JDLLKACB_01290 and JDLLKACB_01969 and JDLLKACB_02989).
- H+ [extracellular space] + Nitrate [cytosol] -> H+ [cytosol] + Nitrate [extracellular space]. Nitrate transport in via proton symport, no gene assigned.
- ATP [cytosol] + H2O [cytosol] + Phosphate [extracellular space] -> ADP [cytosol] + H+ [cytosol] + 2 Phosphate [cytosol]. Phosphate transport via ABC system (EC 3.6.3.27), encoded by JDLLKACB_00361 or JDLLKACB_00600 or JDLLKACB_01836 or (JDLLKACB_00358 and JDLLKACB_00360) or (JDLLKACB_00359 and JDLLKACB_00360).
- ATP [cytosol] + H2O [cytosol] + Proline-histidine-glutamine tripeptide [extracellular space] -> ADP [cytosol] + H+ [cytosol] + Phosphate [cytosol] + Proline-histidine-glutamine tripeptide [cytosol]. Tripeptide Opp3 transport, encoded by JDLLKACB_00175 and JDLLKACB_01822 and JDLLKACB_02173.
- ATP [cytosol] + H2O [cytosol] + L-Proline [extracellular space] -> ADP [cytosol] + H+ [cytosol] + Phosphate [cytosol] + L-Proline [cytosol]. L-proline transport via ABC system, encoded by JDLLKACB_03160 or (JDLLKACB_02946 and JDLLKACB_02947) or (JDLLKACB_02946 and JDLLKACB_02947 and JDLLKACB_02948) or (JDLLKACB_02915 and JDLLKACB_02916 and JDLLKACB_02917 and JDLLKACB_02918).
- ATP [cytosol] + H2O [cytosol] + Putrescine [extracellular space] -> ADP [cytosol] + H+ [cytosol] + Phosphate [cytosol] + Putrescine [cytosol]. Putrescine transport via ABC system (EC 3.6.3.31), encoded by JDLLKACB_00275 or JDLLKACB_00725 or JDLLKACB_00764 or JDLLKACB_02050 or (JDLLKACB_00273 and JDLLKACB_02050) or (JDLLKACB_00274 and JDLLKACB_00764) or (JDLLKACB_00273 and JDLLKACB_00274 and JDLLKACB_00275) or (JDLLKACB_00274 and JDLLKACB_02049 and JDLLKACB_02050).
- Agmatine [periplasm] + Putrescine [cytosol] <-> Agmatine [cytosol] + Putrescine [periplasm]. Agmatine/putrescine antiporter (periplasm), no gene assigned.
- H+ [extracellular space] + Riboflavin C17H20N4O6 [extracellular space] -> H+ [cytosol] + Riboflavin C17H20N4O6 [cytosol]. Riboflavin transport in via proton symport, encoded by JDLLKACB_00995.
- ATP [cytosol] + H2O [cytosol] + L-Rhamnose [extracellular space] -> ADP [cytosol] + H+ [cytosol] + Phosphate [cytosol] + L-Rhamnose [cytosol]. L-rhamnose transport (ATP-dependent), encoded by JDLLKACB_01822 and JDLLKACB_01823.
- Phosphoenolpyruvate [cytosol] + Salicin [extracellular space] -> Pyruvate [cytosol] + Salicin 6-phosphate [cytosol]. Salicin transport via PEP:Pyr PTS, encoded by JDLLKACB_00087 or (JDLLKACB_00083 and JDLLKACB_00087).
- ATP [cytosol] + H2O [cytosol] + Serine-glutamine-glycine tripeptide [extracellular space] -> ADP [cytosol] + H+ [cytosol] + Phosphate [cytosol] + Serine-glutamine-glycine tripeptide [cytosol]. Tripeptide transport, encoded by JDLLKACB_01027 or (JDLLKACB_00175 and JDLLKACB_01822 and JDLLKACB_02173).
- ATP [cytosol] + H2O [cytosol] + L-Serine [periplasm] -> ADP [cytosol] + H+ [cytosol] + Phosphate [cytosol] + L-Serine [cytosol]. L-serine transport via ABC system (periplasm), encoded by JDLLKACB_02426 and JDLLKACB_02427 and JDLLKACB_02428 and JDLLKACB_02429 and JDLLKACB_02430.
- H+ [extracellular space] + L-Serine [extracellular space] -> H+ [cytosol] + L-Serine [cytosol]. L serine reversible transport via proton symport, encoded by JDLLKACB_03418.
- H+ [extracellular space] + Shikimate [extracellular space] -> H+ [cytosol] + Shikimate [cytosol]. SKMt2, encoded by JDLLKACB_02558.
- ATP [cytosol] + H2O [cytosol] + Iron bound extracellular staphyloferrin B [extracellular space] -> ADP [cytosol] + Fe2+ [cytosol] + H+ [cytosol] + Phosphate [cytosol] + Staphyloferrin B [cytosol]. Siderophore Mediated Iron Acquisition: Staphyloferrin A transport via ABC, encoded by JDLLKACB_00596 and JDLLKACB_03082.
- Staphyloferrin B [cytosol] -> Staphyloferrin B [extracellular space]. STFRNBt, encoded by JDLLKACB_03232.
- ATP [cytosol] + H2O [cytosol] + Iron bound extracellular staphyloferrin A [extracellular space] -> ADP [cytosol] + Fe2+ [cytosol] + H+ [cytosol] + Phosphate [cytosol] + Staphyloferrin A [cytosol]. Siderophore Mediated Iron Acquisition: Staphyloferrin B transport via ABC, encoded by JDLLKACB_03082.
- ATP [cytosol] + H2O [cytosol] + Staphyloferrin A [cytosol] -> ADP [cytosol] + H+ [cytosol] + Phosphate [cytosol] + Staphyloferrin A [extracellular space]. Siderophore Mediated Iron Acquisition: Staphyloferrin A export, encoded by JDLLKACB_00596 and JDLLKACB_03082.
- Staphyloferrin A [cytosol] -> Staphyloferrin A [extracellular space]. STFRNAt, encoded by JDLLKACB_00901.
- H+ [extracellular space] + Sulfate [extracellular space] -> H+ [cytosol] + Sulfate [cytosol]. Sulfate transport in via proton symport, encoded by JDLLKACB_03631.
- ATP [cytosol] + H2O [cytosol] + Spermidine [extracellular space] -> ADP [cytosol] + H+ [cytosol] + Phosphate [cytosol] + Spermidine [cytosol]. Spermidine transport via ABC system (EC 3.6.3.31), encoded by JDLLKACB_00275 or JDLLKACB_02050 or (JDLLKACB_00273 and JDLLKACB_02050) or (JDLLKACB_00274 and JDLLKACB_00764) or (JDLLKACB_00274 and JDLLKACB_02049 and JDLLKACB_02050).
- ATP [cytosol] + H2O [cytosol] + Sucrose [periplasm] -> ADP [cytosol] + H+ [cytosol] + Phosphate [cytosol] + Sucrose [cytosol]. Sucrose ABC transporter (periplasm), encoded by JDLLKACB_00436 and JDLLKACB_00437 and JDLLKACB_00438.
- Phosphoenolpyruvate [cytosol] + Sucrose [extracellular space] -> Pyruvate [cytosol] + Sucrose 6-phosphate [cytosol]. Sucrose transport via PEP:Pyr PTS, encoded by JDLLKACB_00086 or JDLLKACB_00087 or (JDLLKACB_00083 and JDLLKACB_00087).
- ATP [cytosol] + H2O [cytosol] + Sulfoacetate [extracellular space] -> ADP [cytosol] + H+ [cytosol] + Phosphate [cytosol] + Sulfoacetate [cytosol]. Sulfoacetate transport via ABC system, encoded by JDLLKACB_01420.
- ATP [cytosol] + H2O [cytosol] + Sulfate [extracellular space] -> ADP [cytosol] + H+ [cytosol] + Phosphate [cytosol] + Sulfate [cytosol]. Sulfate transport via ABC system (EC 3.6.3.25), encoded by JDLLKACB_02049 or JDLLKACB_02050 or JDLLKACB_02749 or (JDLLKACB_01950 and JDLLKACB_02149).
- ATP [cytosol] + H2O [cytosol] + Taurine [extracellular space] -> ADP [cytosol] + H+ [cytosol] + Phosphate [cytosol] + Taurine [cytosol]. Taurine transport via ABC system (EC 3.6.3.36), encoded by JDLLKACB_01163 or JDLLKACB_01420 or JDLLKACB_01421 or (JDLLKACB_01162 and JDLLKACB_01163).
- ATP [cytosol] + H2O [cytosol] + Thiamin [extracellular space] -> ADP [cytosol] + H+ [cytosol] + Phosphate [cytosol] + Thiamin [cytosol]. Thiamine transport via ABC system, encoded by JDLLKACB_00997 or (JDLLKACB_00997 and JDLLKACB_03214) or (JDLLKACB_00997 and JDLLKACB_03215) or (JDLLKACB_00997 and JDLLKACB_03214 and JDLLKACB_03215).
- H+ [extracellular space] + Thymine [extracellular space] -> H+ [cytosol] + Thymine [cytosol]. Thymine transport inout via proton symport, no gene assigned.
- H+ [extracellular space] + L-Threonine [extracellular space] -> H+ [cytosol] + L-Threonine [cytosol]. L threonine reversible transport via proton symport, encoded by JDLLKACB_00804.
- ATP [cytosol] + H2O [cytosol] + Trehalose [extracellular space] -> ADP [cytosol] + H+ [cytosol] + Phosphate [cytosol] + Trehalose [cytosol]. Trehalose  transport via ABC system, encoded by (JDLLKACB_00572 and JDLLKACB_02922) or (JDLLKACB_00682 and JDLLKACB_00764 and JDLLKACB_00981).
- Phosphoenolpyruvate [cytosol] + Trehalose [extracellular space] -> Pyruvate [cytosol] + Alpha,alpha'-Trehalose 6-phosphate [cytosol]. Trehalose transport via PEP:Pyr PTS (EC 2.7.1.69), encoded by JDLLKACB_00086 or JDLLKACB_00087 or (JDLLKACB_00083 and JDLLKACB_00087).
- ATP [cytosol] + H2O [cytosol] + Thiosulfate [extracellular space] -> ADP [cytosol] + H+ [cytosol] + Phosphate [cytosol] + Thiosulfate [cytosol]. Thiosulfate transport via ABC system (EC 3.6.3.25), encoded by JDLLKACB_02049 or (JDLLKACB_01950 and JDLLKACB_02149).
- H+ [extracellular space] + Tetracycline [cytosol] -> H+ [cytosol] + Tetracycline [extracellular space]. Tetracyline/H+ Antiport, encoded by JDLLKACB_00590.
- H+ [extracellular space] + Uracil [extracellular space] -> H+ [cytosol] + Uracil [cytosol]. Uracil transport in via proton symport, encoded by JDLLKACB_03150.
- ATP [cytosol] + H2O [cytosol] + L-Valine [extracellular space] -> ADP [cytosol] + H+ [cytosol] + Phosphate [cytosol] + L-Valine [cytosol]. L-valine transport via ABC system, encoded by JDLLKACB_03160.
- H+ [extracellular space] + L-Valine [extracellular space] -> H+ [cytosol] + L-Valine [cytosol]. L valine reversible transport via proton symport, encoded by JDLLKACB_00469.
- ATP [cytosol] + H2O [cytosol] + Xylotriose [extracellular space] -> ADP [cytosol] + H+ [cytosol] + Phosphate [cytosol] + Xylotriose [cytosol]. Xylotriose ABC transport, encoded by JDLLKACB_02681 and JDLLKACB_03120.
- ATP [cytosol] + H2O [cytosol] + Xylan (4 backbone units, 1 glcur side chain) [extracellular space] -> ADP [cytosol] + H+ [cytosol] + Phosphate [cytosol] + Xylan (4 backbone units, 1 glcur side chain) [cytosol]. Oligo-xylan ABC transport, encoded by (JDLLKACB_01823 and JDLLKACB_02174) or (JDLLKACB_02681 and JDLLKACB_03120).
- ATP [cytosol] + H2O [cytosol] + Xylobiose [extracellular space] -> ADP [cytosol] + H+ [cytosol] + Phosphate [cytosol] + Xylobiose [cytosol]. Xylobiose ABC transport, encoded by JDLLKACB_02681 and JDLLKACB_03120.
- ATP [cytosol] + H2O [cytosol] + D-Xylose [extracellular space] -> ADP [cytosol] + H+ [cytosol] + Phosphate [cytosol] + D-Xylose [cytosol]. D-xylose transport via ABC system, encoded by (JDLLKACB_01823 and JDLLKACB_02174) or (JDLLKACB_02681 and JDLLKACB_03120) or (JDLLKACB_03468 and JDLLKACB_03707 and JDLLKACB_03710).
- H+ [extracellular space] + D-Xylose [extracellular space] -> H+ [cytosol] + D-Xylose [cytosol]. D-xylose transport in via proton symport, encoded by JDLLKACB_00893 or JDLLKACB_02488 or JDLLKACB_03312.
- ATP [cytosol] + H2O [cytosol] + Zinc [extracellular space] -> ADP [cytosol] + H+ [cytosol] + Phosphate [cytosol] + Zinc [cytosol]. Zinc transport via ABC system (EC 3.6.3.5), encoded by JDLLKACB_01084 or JDLLKACB_02442 or (JDLLKACB_00223 and JDLLKACB_02175).
- Folate [extracellular space] -> Folate [cytosol]. Facilitated diffusion, encoded by JDLLKACB_00995.
- R Acetoin [extracellular space] + ATP [cytosol] + H2O [cytosol] -> R Acetoin [cytosol] + ADP [cytosol] + H+ [cytosol] + Phosphate [cytosol]. Acetoin transport via ABC system, encoded by JDLLKACB_02016 or (JDLLKACB_00127 and JDLLKACB_02015 and JDLLKACB_02940).
- R Acetoin [cytosol] + ATP [cytosol] + H2O [cytosol] -> R Acetoin [extracellular space] + ADP [cytosol] + H+ [cytosol] + Phosphate [cytosol]. Acetoin efflux  via ABC system, encoded by JDLLKACB_00127 and JDLLKACB_02015 and JDLLKACB_02940.
- ATP [cytosol] + Choline [extracellular space] + H2O [cytosol] -> ADP [cytosol] + Choline [cytosol] + H+ [cytosol] + Phosphate [cytosol]. Choline transport via ABC system, encoded by JDLLKACB_02915 or JDLLKACB_03263 or (JDLLKACB_02915 and JDLLKACB_02916 and JDLLKACB_02917 and JDLLKACB_02918).
- ATP [cytosol] + Choline [cytosol] + H2O [cytosol] -> ADP [cytosol] + Choline [extracellular space] + H+ [cytosol] + Phosphate [cytosol]. T00114b, encoded by JDLLKACB_02915 and JDLLKACB_02916 and JDLLKACB_02917 and JDLLKACB_02918.
- Co2+ [cytosol] <-> Co2+ [extracellular space]. Cobalt (Co+2) transport via diffusion (extracellular to cytoplasm), encoded by JDLLKACB_02070 or JDLLKACB_02116 or JDLLKACB_02973.
- ATP [cytosol] + Co2+ [extracellular space] + H2O [cytosol] -> ADP [cytosol] + Co2+ [cytosol] + H+ [cytosol] + Phosphate [cytosol]. Cobalt transport via ABC system, encoded by JDLLKACB_01312 or JDLLKACB_01318 or (JDLLKACB_00223 and JDLLKACB_02175).
- ATP [cytosol] + Copper [extracellular space] + H2O [cytosol] -> ADP [cytosol] + Copper [cytosol] + H+ [cytosol] + Phosphate [cytosol]. Copper transport via ABC system (EC 3.6.3.4), encoded by JDLLKACB_01929.
- ATP [cytosol] + Copper [cytosol] + H2O [cytosol] -> ADP [cytosol] + Copper [extracellular space] + H+ [cytosol] + Phosphate [cytosol]. Copper export via ATPase (EC 3.6.3.4), encoded by JDLLKACB_01435 or JDLLKACB_01927 or JDLLKACB_01929 or (JDLLKACB_01927 and JDLLKACB_01931).
- ATP [cytosol] + H2O [cytosol] + Manganese [extracellular space] -> ADP [cytosol] + H+ [cytosol] + Manganese [cytosol] + Phosphate [cytosol]. Manganese transport via ABC system (EC 3.6.3.35), encoded by JDLLKACB_01179 or JDLLKACB_03379.
- ATP [cytosol] + H2O [cytosol] + Manganese [cytosol] -> ADP [cytosol] + H+ [cytosol] + Manganese [extracellular space] + Phosphate [cytosol]. T0034b (EC 3.6.3.35), encoded by JDLLKACB_03378 and JDLLKACB_03380.
- 2 H+ [extracellular space] + Manganese [cytosol] -> 2 H+ [cytosol] + Manganese [extracellular space]. Mn2t, encoded by JDLLKACB_01039.
- ATP [cytosol] + H2O [cytosol] + Molybdate [extracellular space] -> ADP [cytosol] + H+ [cytosol] + Molybdate [cytosol] + Phosphate [cytosol]. Molybdate transport via ABC system (EC 3.6.3.29), encoded by JDLLKACB_02049 or JDLLKACB_02058.
- ATP [cytosol] + H2O [cytosol] + Molybdate [cytosol] -> ADP [cytosol] + H+ [cytosol] + Molybdate [extracellular space] + Phosphate [cytosol]. T06232b (EC 3.6.3.29), no gene assigned.
- ATP [cytosol] + H2O [cytosol] + D-Ribose [extracellular space] -> ADP [cytosol] + H+ [cytosol] + Phosphate [cytosol] + D-Ribose [cytosol]. D-ribose transport via ABC system (EC 3.6.3.17), encoded by (JDLLKACB_00238 and JDLLKACB_03711) or (JDLLKACB_02244 and JDLLKACB_03467) or (JDLLKACB_00682 and JDLLKACB_00764 and JDLLKACB_00981) or (JDLLKACB_00730 and JDLLKACB_00945 and JDLLKACB_02128) or (JDLLKACB_02244 and JDLLKACB_02842 and JDLLKACB_03467) or (JDLLKACB_00335 and JDLLKACB_00729 and JDLLKACB_02130 and JDLLKACB_03012).
- ATP [cytosol] + H2O [cytosol] + D-Ribose [cytosol] -> ADP [cytosol] + H+ [cytosol] + Phosphate [cytosol] + D-Ribose [extracellular space]. D ribose transport out via ABC system, encoded by JDLLKACB_02244 and JDLLKACB_02842 and JDLLKACB_03467.
Boundary reactions, extracellular space, both ways: 4-Hydroxy-benzyl alcohol; Chloride; 1-deoxy-D-xylulose; 3-[(3aS,4S,5R,7aS)-5-hydroxy-7a-methyl-1-oxo-octahydro-1H-indene-4-carboxylate.
Boundary reactions, cytosol, both ways: Arsenite; Benzaldehyde; Phenylethyl alcohol.
Boundary reactions, extracellular space, leaves the system: Trithionate.